# Biosynthesis of nucleotide sugars - Methanothrix thermoacetophila
KEGG pathway mtp01250
Organism: Methanothrix thermoacetophila (Prokaryotes > Archaea > Methanobacteriota > Methanothrix)
The steps and any description are KEGG's general ones. This genome's genes are matched to them by orthology.
Class: Pathway map

[dTDP-L-Rha biosynthesis, Glc-1P => dTDP-L-Rha (module M00793, complete in this genome)]
(1) D-Glucose 1-phosphate => dTDP-glucose. dTTP + D-Glucose 1-phosphate <=> Diphosphate + dTDP-glucose (R02328, EC 2.7.7.24). Catalysed by glucose-1-phosphate thymidylyltransferase: Mthe_0954, Mthe_1679; UDP-N-acetylglucosamine diphosphorylase / glucose-1-phosphate thymidylyltransferase / UDP-N-acetylgalactosamine diphosphorylase / glucosamine-1-phosphate N-acetyltransferase / galactosamine-1-phosphate N-acetyltransferase: Mthe_0901.
(2) dTDP-glucose => dTDP-4-oxo-6-deoxy-D-glucose. dTDP-glucose <=> dTDP-4-oxo-6-deoxy-D-glucose + H2O (R06513, EC 4.2.1.46). Catalysed by dTDP-glucose 4,6-dehydratase: Mthe_0956.
(3) dTDP-4-oxo-6-deoxy-D-glucose <=> dTDP-4-dehydro-beta-L-rhamnose (R06514, EC 5.1.3.13). Catalysed by dTDP-4-dehydrorhamnose 3,5-epimerase: Mthe_0955.
(4) dTDP-4-dehydro-beta-L-rhamnose => dTDP-L-rhamnose. dTDP-L-rhamnose + NADP+ <=> dTDP-4-dehydro-beta-L-rhamnose + NADPH + H+ (R02777, EC 1.1.1.133). Catalysed by dTDP-4-dehydrorhamnose reductase: Mthe_0953.

[UDP-GlcNAc biosynthesis, prokaryotes, Fru-6P => UDP-GlcNAc (module M00909, partly present)]
(1) D-Fructose 6-phosphate => D-Glucosamine 6-phosphate. L-Glutamine + D-Fructose 6-phosphate <=> L-Glutamate + D-Glucosamine 6-phosphate (R00768, EC 2.6.1.16). Catalysed by glutamine---fructose-6-phosphate transaminase (isomerizing): Mthe_1680.
(2) D-Glucosamine 6-phosphate => alpha-D-Glucosamine 1-phosphate. Reaction R02060. No gene is listed for this step.
(3) alpha-D-Glucosamine 1-phosphate => N-Acetyl-alpha-D-glucosamine 1-phosphate. Acetyl-CoA + alpha-D-Glucosamine 1-phosphate <=> CoA + N-Acetyl-alpha-D-glucosamine 1-phosphate (R05332, EC 2.3.1.157). Catalysed by UDP-N-acetylglucosamine diphosphorylase / glucose-1-phosphate thymidylyltransferase / UDP-N-acetylgalactosamine diphosphorylase / glucosamine-1-phosphate N-acetyltransferase / galactosamine-1-phosphate N-acetyltransferase: Mthe_0901.
(4) N-Acetyl-alpha-D-glucosamine 1-phosphate => UDP-N-acetyl-alpha-D-glucosamine. UTP + N-Acetyl-alpha-D-glucosamine 1-phosphate <=> Diphosphate + UDP-N-acetyl-alpha-D-glucosamine (R00416, EC 2.7.7.23). Catalysed by UDP-N-acetylglucosamine diphosphorylase / glucose-1-phosphate thymidylyltransferase / UDP-N-acetylgalactosamine diphosphorylase / glucosamine-1-phosphate N-acetyltransferase / galactosamine-1-phosphate N-acetyltransferase: Mthe_0901.

[UDP-GalNAc biosynthesis, Fru-6P => UDP-GalNAc (module M01002, partly present)]
(1) D-Fructose 6-phosphate => D-Glucosamine 6-phosphate. Reaction R00768 (Mthe_1680), as in step 1 of module M00909.
(2) D-Glucosamine 6-phosphate <=> D-Galactosamine 6-phosphate. Reaction R12220. No gene is listed for this step.
(3) D-Galactosamine 6-phosphate => alpha-D-Galactosamine 1-phosphate. Reaction R12221. No gene is listed for this step.
(4) alpha-D-Galactosamine 1-phosphate => N-Acetyl-alpha-D-galactosamine 1-phosphate. Acetyl-CoA + alpha-D-Galactosamine 1-phosphate <=> CoA + N-Acetyl-alpha-D-galactosamine 1-phosphate (R12242, EC 2.3.1.276). Catalysed by UDP-N-acetylglucosamine diphosphorylase / glucose-1-phosphate thymidylyltransferase / UDP-N-acetylgalactosamine diphosphorylase / glucosamine-1-phosphate N-acetyltransferase / galactosamine-1-phosphate N-acetyltransferase: Mthe_0901.
(5) N-Acetyl-alpha-D-galactosamine 1-phosphate => UDP-N-acetyl-D-galactosamine. UTP + N-Acetyl-alpha-D-galactosamine 1-phosphate <=> Diphosphate + UDP-N-acetyl-D-galactosamine (R10183, EC 2.7.7.83). Catalysed by UDP-N-acetylglucosamine diphosphorylase / glucose-1-phosphate thymidylyltransferase / UDP-N-acetylgalactosamine diphosphorylase / glucosamine-1-phosphate N-acetyltransferase / galactosamine-1-phosphate N-acetyltransferase: Mthe_0901.

[UDP-Glc biosynthesis, Glc => UDP-Glc (module M00549, partly present)]
(1) alpha-D-Glucose => alpha-D-Glucose 6-phosphate. Reaction R01786 or R02189. No gene is listed for this step.
(2) alpha-D-Glucose 6-phosphate => D-Glucose 1-phosphate. D-Glucose 1-phosphate <=> alpha-D-Glucose 6-phosphate (R00959, EC 5.4.2.2). Catalysed by phosphomannomutase / phosphoglucomutase: Mthe_1258.
(3) D-Glucose 1-phosphate => UDP-glucose. UTP + D-Glucose 1-phosphate <=> Diphosphate + UDP-glucose (R00289, EC 2.7.7.9). Catalysed by UTP--glucose-1-phosphate uridylyltransferase: Mthe_1080.

[UDP-GalNAcA biosynthesis, UDP-GlcNAc => UDP-GalNAcA (module M01036, partly present)]
(1) UDP-N-acetyl-alpha-D-glucosamine => UDP-N-acetyl-2-amino-2-deoxy-D-glucuronate. Reaction R00421. No gene is listed for this step.
(2) UDP-N-acetyl-2-amino-2-deoxy-D-glucuronate <=> UDP-N-acetyl-D-galactosaminuronic acid (R08706, EC 5.1.3.45). Catalysed by UDP-N-acetylglucosamine/UDP-N-acetyl-alpha-D-glucosaminouronate 4-epimerase: Mthe_0136.
(3) From the substrate of step 1: UDP-N-acetyl-alpha-D-glucosamine <=> UDP-N-acetyl-D-galactosamine (R00418, EC 5.1.3.7). Catalysed by UDP-N-acetylglucosamine/UDP-N-acetyl-alpha-D-glucosaminouronate 4-epimerase: Mthe_0136.
(4) UDP-N-acetyl-D-galactosamine => UDP-N-acetyl-D-galactosaminuronic acid. Reaction R06894. No gene is listed for this step.

[UDP-Xyl/L-Ara biosynthesis, UDP-Glc => UDP-Xyl => UDP-L-Ala (module M00997, partly present)]
(1) UDP-glucose => UDP-glucuronate. UDP-glucose + H2O + 2 NAD+ <=> UDP-glucuronate + 2 NADH + 2 H+ (R00286, EC 1.1.1.22). Catalysed by UDPglucose 6-dehydrogenase: Mthe_0952, Mthe_1081.
(2) UDP-glucuronate => UDP-D-xylose. UDP-glucuronate <=> UDP-D-xylose + CO2 (R01384, EC 4.1.1.35). Catalysed by UDP-glucuronate decarboxylase: Mthe_1079.
(3) UDP-D-xylose <=> UDP-L-arabinose. Reaction R01473. No gene is listed for this step.

[Further reactions]
  UDP-2-acetamido-3-amino-2,3-dideoxy-alpha-D-glucuronate => UDP-2,3-diacetamido-2,3-dideoxy-alpha-D-glucuronate. Acetyl-CoA + UDP-2-acetamido-3-amino-2,3-dideoxy-alpha-D-glucuronate <=> CoA + UDP-2,3-diacetamido-2,3-dideoxy-alpha-D-glucuronate (R10100, EC 2.3.1.201). Catalysed by UDP-2-acetamido-3-amino-2,3-dideoxy-glucuronate N-acetyltransferase: Mthe_1458.
  UDP-2,3-diacetamido-2,3-dideoxy-alpha-D-glucuronate <=> UDP-2,3-diacetamido-2,3-dideoxy-alpha-D-mannuronate (R09600, EC 5.1.3.23). Catalysed by UDP-GlcNAc3NAcA epimerase: Mthe_1235.
  D-Mannose 6-phosphate <=> D-Mannose 1-phosphate (R01818, EC 5.4.2.8). Catalysed by phosphomannomutase / phosphoglucomutase: Mthe_1258.
  GDP-mannose => GDP-4-dehydro-6-deoxy-D-mannose. GDP-mannose <=> GDP-4-dehydro-6-deoxy-D-mannose + H2O (R00888, EC 4.2.1.47). Catalysed by GDPmannose 4,6-dehydratase: Mthe_1063.
  alpha-D-Galactose 1-phosphate => UDP-alpha-D-galactose. UDP-glucose + alpha-D-Galactose 1-phosphate <=> D-Glucose 1-phosphate + UDP-alpha-D-galactose (R00955, EC 2.7.7.12). Catalysed by UDPglucose--hexose-1-phosphate uridylyltransferase: Mthe_1550.
  UDP-glucose <=> UDP-alpha-D-galactose (R00291, EC 5.1.3.2). Catalysed by UDP-glucose 4-epimerase: Mthe_0280, Mthe_1062.

[Modules complete in this genome]
  dTDP-L-Rha biosynthesis, Glc-1P => dTDP-L-Rha (M00793)
